Peptidoglycan biosynthesis in Mageeibacillus indolicus UPII9-5
Subsystem of KBase model GCF_000025225.2, a genome-scale metabolic model of Mageeibacillus indolicus UPII9-5. It holds 5 reactions and 3 genes.
The model file names no subsystems; reactions are grouped by the subsystem or pathway that their identifiers have in BiGG, VMH, KEGG or MetaCyc, so a group may be only a fragment of its pathway.

- H2O + Bactoprenyl diphosphate → Phosphate + 2 H+ + Undecaprenylphosphate in the cytosol. Undecaprenyl-diphosphate phosphohydrolase (EC 3.6.1.27), encoded by HMPREF0868_RS06240.
- Undecaprenylphosphate + UDPMurAc(oyl-L-Ala-D-gamma-Glu-L-Lys-D-Ala-D-Ala) ⇌ UMP + MurAc(oyl-L-Ala-D-gamma-Glu-L-Lys-D-Ala-D-Ala)-diphospho- undecaprenol in the cytosol. UDPMurAc(oyl-L-Ala-D-gamma-Glu-L-Lys-D-Ala-D-Ala):undecaprenyl-phosphate phospho-N-acetylmuramoyl-pentapeptide-transferase (EC 2.7.8.13), encoded by HMPREF0868_RS06535.
- Undecaprenylphosphate + UDP-N-acetylmuramoyl-L-alanyl-D-glutamyl-6-carboxy-L-lysyl-D-alanyl- D-alanine ⇌ UMP + Undecaprenyl-diphospho-N-acetylmuramoyl-L-alanyl-D-glutamyl-meso-2-6-diaminopimeloyl-D-alanyl-D-alanine in the cytosol. UDP-N-acetylmuramoyl-L-alanyl-gamma-D-glutamyl-meso-2,6-diaminopimeloyl-D-alanyl-D-alanine:undecaprenyl-phosphate phospho-N-acetylmuramoyl-pentapeptide-transferase (EC 2.7.8.13), encoded by HMPREF0868_RS06535.
- UDP-N-acetylglucosamine + Undecaprenyl-diphospho-N-acetylmuramoyl-L-alanyl-D-glutamyl-meso-2-6-diaminopimeloyl-D-alanyl-D-alanine ⇌ UDP + Undecaprenyl-diphospho-N-acetylmuramoyl--N-acetylglucosamine-L-ala-D-glu-meso-2-6-diaminopimeloyl-D-ala-D-ala in the cytosol. UDP-N-acetyl-D-glucosamine:undecaprenyl-diphospho-N-acetylmuramoyl-L-alanyl-gamma-D-glutamyl-meso-2,6-diaminopimeloyl-D-alanyl-D-alanine 4-beta-N-acetylglucosaminlytransferase (EC 2.4.1.227), encoded by HMPREF0868_RS06525.
- UDP-N-acetylglucosamine + MurAc(oyl-L-Ala-D-gamma-Glu-L-Lys-D-Ala-D-Ala)-diphospho- undecaprenol ⇌ UDP + Undecaprenyl-diphospho-N-acetylmuramoyl-(N-acetylglucosamine)-L-alanyl-gamma-D-glutamyl-L-lysyl-D-alanyl-D-alanine in the cytosol. UDP-N-acetyl-D-glucosamine:N-acetyl-alpha-D-muramyl(oyl-L-Ala-gamma-D-Glu-L-Lys-D-Ala-D-Ala)-diphosphoundecaprenol 4-beta-N-acetylglucosaminlytransferase (EC 2.4.1.227), encoded by HMPREF0868_RS06525.

Genes: HMPREF0868_RS06525, HMPREF0868_RS06535, HMPREF0868_RS06240